A KEGG organism pathway
Organism: Streptomyces sp. W1SF4
Genes are placed on KEGG's reference pathway by orthology. The organism may not use every step.
Only part of this genome's gene assignments is listed here.

Reactions:
  3-Methyl-2-oxobutanoic acid <=> L-Valine. L-Valine + Pyruvate <=> 3-Methyl-2-oxobutanoic acid + L-Alanine (R01215, EC 2.6.1.66). Catalysed by alanine-synthesizing transaminase: D1J60_22310.

The pathway described above: Valine, leucine and isoleucine biosynthesis - Streptomyces sp. W1SF4
KEGG pathway stws00290
Class: Metabolism > Amino acid metabolism
